Reactions with no subsystem in Chlamydia trachomatis L2b/Ams5 (part 2 of 3)
Subsystem of Path2Models BMID000000142686, a genome-scale metabolic model of Chlamydia trachomatis L2b/Ams5. It holds 364 reactions and 152 genes.

123. MNXR64058_i, EC 1.1.1.100
   H(+) + a cis,cis-delta5,17-3-oxo-C36:2-[acp] + NADPH ⇌ a cis,cis-delta5,17-3-hydroxyC36:2[acp] + NADP(+)  (intracellular)
   Genes: MetaCyc_GJU4_251_MONOMER

124. MNXR64025_i, EC 1.1.1.100
   H(+) + a cis,cis-delta17,35-3-oxo-C54:2-[acp] + NADPH ⇌ a cis,cis-delta17,35-3-hydroxyC54:2-[acp] + NADP(+)  (intracellular)
   Genes: MetaCyc_GJU4_251_MONOMER

125. MNXR64037_i, EC 1.1.1.100
   H(+) + a cis,cis-delta9,21-3-oxo-C40:2-[acp] + NADPH ⇌ a cis,cis-delta9,21-3-hydroxyC40:2-[acp] + NADP(+)  (intracellular)
   Genes: MetaCyc_GJU4_251_MONOMER

126. MNXR64011_i, EC 1.1.1.100
   H(+) + a cis,cis-delta13,31-3-oxo-C50:2-[acp] + NADPH ⇌ a cis,cis-delta13,31-3-hydroxy C50:2-[acp] + NADP(+)  (intracellular)
   Genes: MetaCyc_GJU4_251_MONOMER

127. MNXR64052_i, EC 1.1.1.100
   H(+) + a cis-delta7-3-oxo-C26:1-[acp] + NADPH ⇌ a cis-delta7-3-hydroxyC26:1-[acp] + NADP(+)  (intracellular)
   Genes: MetaCyc_GJU4_251_MONOMER

128. MNXR64073_i, EC 1.1.1.100
   H(+) + a cis,cis-delta9,27-3-oxo-C46:2-[acp] + NADPH ⇌ a cis,cis-delta9,27-3-hydroxyC46:2-[acp] + NADP(+)  (intracellular)
   Genes: MetaCyc_GJU4_251_MONOMER

129. MNXR64065_i, EC 1.1.1.100
   H(+) + a cis,cis-delta15,27-3-oxo-C46:2-[acp] + NADPH ⇌ a cis,cis-delta15,27-3-hydroxyC46:2-[acp] + NADP(+)  (intracellular)
   Genes: MetaCyc_GJU4_251_MONOMER

130. MNXR64059_i, EC 1.1.1.100
   H(+) + a cis,cis-delta19,37-3-oxo-C56:2-[acp] + NADPH ⇌ a cis,cis-delta19,37-3-hydroxy-C56:2-[acp] + NADP(+)  (intracellular)
   Genes: MetaCyc_GJU4_251_MONOMER

131. MNXR64051_i, EC 1.1.1.100
   H(+) + a cis-delta15-3-oxo-C34:1-[acp] + NADPH ⇌ a cis-delta15-3-hydroxyC34:1-[acp] + NADP(+)  (intracellular)
   Genes: MetaCyc_GJU4_251_MONOMER

132. MNXR64039_i, EC 1.1.1.100
   H(+) + a cis-delta13-3-oxo-C32:1-[acp] + NADPH ⇌ a cis-delta13-3-hydroxyC32:1-[acp] + NADP(+)  (intracellular)
   Genes: MetaCyc_GJU4_251_MONOMER

133. MNXR23888_i, EC 1.1.1.100
   H(+) + a 3-oxo-petroslinoyl-[acp] + NADPH ⇌ a (R)-3-hydroxypetroselinoyl-[acp] + NADP(+)  (intracellular)
   Genes: MetaCyc_GJU4_251_MONOMER

134. MNXR23889_i, EC 4.2.1.-
   a petrosel-2-enoyl-[acp] + H2O ⇌ a (R)-3-hydroxypetroselinoyl-[acp]  (intracellular)

135. MNXR21506_i, EC 1.1.1.100
   H(+) + a 3-oxo-glutaryl-[acp] methyl ester + NADPH ⇌ a 3R-hydroxyglutaryl-[acp] methyl ester + NADP(+)  (intracellular)

136. MNXR21507_i, EC 4.2.1.59
   a 3R-hydroxyglutaryl-[acp] methyl ester ⇌ an enoylglutaryl-[acp] methyl ester + H2O  (intracellular)

137. MNXR23882_i, EC 1.1.1.100
   H(+) + NADPH + a 3-oxo-palmitoyl-[acp] ⇌ an (R)-3-hydroxypalmitoyl-[acp] + NADP(+)  (intracellular)
   Genes: MetaCyc_GJU4_251_MONOMER or MetaCyc_GJU4_863_MONOMER

138. MNXR20008_i, EC 4.2.1.59
   H2O + a trans hexadecenoyl-[acp] ⇌ an (R)-3-hydroxypalmitoyl-[acp]  (intracellular)
   Genes: MetaCyc_GJU4_863_MONOMER

139. MNXR23866_i, EC 1.3.1.39
   H(+) + NADPH + a trans hex-2-enoyl-[acp] ⇌ NADP(+) + a hexanoyl-[acp]  (intracellular)
   Genes: MetaCyc_GJU4_863_MONOMER

140. MNXR63793_i, EC 2.3.1.41
   H(+) + a hexanoyl-[acp] + malonyl-CoA ⇌ CoA + CO(2) + a 3-oxo-octanoyl-[acp]  (intracellular)
   Genes: MetaCyc_GJU4_863_MONOMER

141. MNXR23868_i, EC 1.1.1.100
   H(+) + NADPH + a 3-oxo-octanoyl-[acp] ⇌ a (R)-3-hydroxyoctanoyl-[acp] + NADP(+)  (intracellular)
   Genes: MetaCyc_GJU4_251_MONOMER or MetaCyc_GJU4_863_MONOMER

142. MNXR20007_i, EC 4.2.1.59
   H2O + a trans oct-2-enoyl-[acp] ⇌ a (R)-3-hydroxyoctanoyl-[acp]  (intracellular)
   Genes: MetaCyc_GJU4_863_MONOMER

143. MNXR23876_i, EC 1.3.1.39
   H(+) + NADPH + a trans dodec-2-enoyl-[acp] ⇌ NADP(+) + a dodecanoyl-[acp]  (intracellular)

144. MNXR63796_i, EC 2.3.1.41
   H(+) + a dodecanoyl-[acp] + malonyl-CoA ⇌ CoA + CO(2) + a 3-oxo-myristoyl-[acp]  (intracellular)
   Genes: MetaCyc_GJU4_863_MONOMER

145. MNXR63792_i, EC 2.3.1.41
   H(+) + a butyryl-[acp] + malonyl-CoA ⇌ CoA + CO(2) + a 3-oxo-hexanoyl-[acp]  (intracellular)
   Genes: MetaCyc_GJU4_863_MONOMER

146. MNXR23864_i, EC 1.1.1.100
   H(+) + NADPH + a 3-oxo-hexanoyl-[acp] ⇌ an (R)-3-hydroxyhexanoyl-[acp] + NADP(+)  (intracellular)
   Genes: MetaCyc_GJU4_251_MONOMER or MetaCyc_GJU4_863_MONOMER

147. MNXR23865_i, EC 4.2.1.59
   H2O + a trans hex-2-enoyl-[acp] ⇌ an (R)-3-hydroxyhexanoyl-[acp]  (intracellular)

148. MNXR62742_i, EC 1.1.1.100
   H(+) + NADPH + a 3-oxo-docosapentaenoyl [acp] ⇌ NADP(+) + 3R-hydroxy-docosapentaenoyl [acp]  (intracellular)
   Genes: MetaCyc_GJU4_251_MONOMER or MetaCyc_GJU4_863_MONOMER

149. MNXR23883_i, EC 1.3.1.39
   H(+) + NADPH + a trans hexadecenoyl-[acp] ⇌ a palmitoyl-[acp] + NADP(+)  (intracellular)

150. RXN3O-1803
   a palmitoyl-[acp] + a malonyl-[acp] ⇌ a 3-oxo-stearoyl-[acp] + CO(2) + holo-[acyl-carrier protein]  (intracellular)

151. MNXR36778_i, EC 2.3.1.179
   a 3-oxo-cis-vaccenoyl-[acp] + CO(2) + holo-[acyl-carrier protein] ⇌ a palmitoleoyl-[acp] + a malonyl-[acp]  (intracellular)

152. MNXR24531_i, EC 2.3.1.41
   CoA + CO(2) + a 3-oxo-behenoyl-[acp] ⇌ icosanoyl-CoA(4-) + a malonyl-[acp]  (intracellular)
   Genes: MetaCyc_GJU4_253_MONOMER or MetaCyc_GJU4_819_MONOMER

153. MNXR37885_i, EC 2.3.1.41
   CO(2) + a 3-oxo-palmitoyl-[acp] + holo-[acyl-carrier protein] ⇌ a myristoyl-[acp] + a malonyl-[acp]  (intracellular)

154. MNXR23880_i, EC 1.3.1.39
   H(+) + NADPH + a trans tetradec-2-enoyl-[acp] ⇌ NADP(+) + a myristoyl-[acp]  (intracellular)

155. MNXR63797_i, EC 2.3.1.41
   H(+) + a myristoyl-[acp] + malonyl-CoA ⇌ CoA + CO(2) + a 3-oxo-palmitoyl-[acp]  (intracellular)
   Genes: MetaCyc_GJU4_863_MONOMER

156. MNXR63794_i, EC 2.3.1.41
   H(+) + an octanoyl-[acp] + malonyl-CoA ⇌ CoA + CO(2) + a 3-oxo-decanoyl-[acp]  (intracellular)
   Genes: MetaCyc_GJU4_863_MONOMER

157. MNXR23871_i, EC 1.1.1.100
   H(+) + NADPH + a 3-oxo-decanoyl-[acp] ⇌ NADP(+) + an (R)-3-hydroxydecanoyl-[acp]  (intracellular)
   Genes: MetaCyc_GJU4_251_MONOMER or MetaCyc_GJU4_863_MONOMER

158. MNXR20342_i, EC 4.2.1.59
   H2O + a trans-Δ2-decenoyl-[acp] ⇌ an (R)-3-hydroxydecanoyl-[acp]  (intracellular)
   Genes: MetaCyc_GJU4_863_MONOMER

159. MNXR23861_i, EC 1.1.1.100
   H(+) + NADPH + an acetoacetyl-[acp] ⇌ NADP(+) + a (R)-3-hydroxybutanoyl-[acp]  (intracellular)
   Genes: MetaCyc_GJU4_251_MONOMER or MetaCyc_GJU4_863_MONOMER

160. MNXR20006_i, EC 4.2.1.59
   H2O + a crotonyl-[acp] ⇌ a (R)-3-hydroxybutanoyl-[acp]  (intracellular)

161. MNXR23862_i, EC 1.3.1.39
   H(+) + NADPH + a crotonyl-[acp] ⇌ NADP(+) + a butyryl-[acp]  (intracellular)
   Genes: MetaCyc_GJU4_863_MONOMER

162. MNXR37880_i, EC 2.3.1.41
   CO(2) + a 3-oxo-hexanoyl-[acp] + holo-[acyl-carrier protein] ⇌ a butyryl-[acp] + a malonyl-[acp]  (intracellular)

163. MNXR23948_i, EC 1.3.1.9
   H(+) + NADH(2-) + a crotonyl-[acp] ⇌ a butyryl-[acp] + NAD(+)  (intracellular)

164. Dihydrolipoamide:NAD+ oxidoreductase, EC 1.8.1.4
   H(+) + NADH(2-) + lipoamide ⇌ (R)-dihydrolipoamide + NAD(+)  (intracellular)
   Genes: MetaCyc_GJU4_588_MONOMER
   KEGG R01698

165. MNXR20330_i, EC 1.3.1.9
   H(+) + NADH(2-) + a trans-2-enoyl-[acyl-carrier protein] ⇌ a 2,3,4-saturated fatty acyl-[acp] + NAD(+)  (intracellular)

166. MNXR23954_i, EC 1.3.1.9
   H(+) + NADH(2-) + a trans hexadecenoyl-[acp] ⇌ a palmitoyl-[acp] + NAD(+)  (intracellular)

167. MNXR37887_i, EC 3.1.2.14
   H2O + a palmitoyl-[acp] ⇌ H(+) + palmitate + holo-[acyl-carrier protein]  (intracellular)

168. MNXR63989_i, EC 2.3.1.181
   an octanoyl-[acp] + lipoylprotein ⇌ a [lipoyl-carrier protein] N6-octanoyl-L-lysine + holo-[acyl-carrier protein]  (intracellular)

169. MNXR63877_i
   ATP + octanoate + lipoylprotein ⇌ diphosphate(3-) + AMP + a [lipoyl-carrier protein] N6-octanoyl-L-lysine  (intracellular)

170. MNXR63990_i, EC 2.8.1.8
   2 5'-deoxyadenosine + 2 L-methionine zwitterion + a [lipoyl-carrier protein] N6-lipoyl-L-lysine ⇌ 2 S-adenosyl-L-methionine + a [lipoyl-carrier protein] N6-octanoyl-L-lysine + 2 hydrogen sulfide  (intracellular)
   Genes: MetaCyc_GJU4_589_MONOMER

171. MNXR710_i, EC 2.1.1.163
   H(+) + S-adenosyl-L-homocysteine + menaquinol-8 ⇌ S-adenosyl-L-methionine + 2-demethylmenaquinol-8  (intracellular)
   Genes: MetaCyc_GJU4_454_MONOMER

172. S-adenosyl-L-methionine:tRNA 5-methylaminomethyl-2-thiouridine methyltransferase, EC 2.1.1.61
   H(+) + S-adenosyl-L-homocysteine + tRNA containing 5-methylaminomethyl-2-thiouridylate ⇌ S-adenosyl-L-methionine + a tRNA containing 5-aminomethyl-2-thiouridine  (intracellular)
   Genes: MetaCyc_GJU4_301_MONOMER
   KEGG R00601

173. MNXR62389_i, EC 2.1.1.197
   S-adenosyl-L-homocysteine + malonyl-CoA methyl ester ⇌ S-adenosyl-L-methionine + malonyl-CoA  (intracellular)

174. MNXR24845_i, EC 2.1.1.33
   S-adenosyl-L-homocysteine + N7-methylguanine46 in tRNA ⇌ guanine46 in tRNA + S-adenosyl-L-methionine  (intracellular)
   Genes: MetaCyc_GJU4_882_MONOMER

175. MNXR57541_i, EC 2.1.1.221
   H(+) + S-adenosyl-L-homocysteine + N1-methylguanine9 in tRNA ⇌ guanine9 in tRNA + S-adenosyl-L-methionine  (intracellular)
   Genes: MetaCyc_GJU4_28_MONOMER

176. MNXR57540_i, EC 2.1.1.228
   H(+) + S-adenosyl-L-homocysteine + N1-methylguanine37 in tRNA ⇌ guanine37 in tRNA + S-adenosyl-L-methionine  (intracellular)
   Genes: MetaCyc_GJU4_28_MONOMER

177. MNXR1632_i, EC 2.1.1.64
   H(+) + S-adenosyl-L-homocysteine + ubiquinol-8 ⇌ S-adenosyl-L-methionine + 3-demethylubiquinol-8  (intracellular)

178. MNXR63932_i, EC 2.7.7.41
   H(+) + a 1,2-diacylglycerol-3-phosphate + CTP(3-) ⇌ diphosphate(3-) + a CDP-2,3,4-saturated-diacylglycerol  (intracellular)
   Genes: MetaCyc_GJU4_478_MONOMER

179. MNXR63196_i, EC 6.3.4.19
   2 H(+) + diphosphate(3-) + AMP + a [tRNAIle2]-2-lysidine34 ⇌ a [tRNAIle2]-cytidine34 + ATP + L-lysinium(1+)  (intracellular)
   Genes: MetaCyc_GJU4_895_MONOMER

180. MNXR63715_i, EC 2.5.1.39
   4-hydroxybenzoate + all-trans-Heptaprenyl diphosphate ⇌ diphosphate(3-) + 3-heptaprenyl-4-hydroxybenzoate  (intracellular)
   Genes: MetaCyc_GJU4_230_MONOMER

181. MNXR56197_i, EC 2.5.1.39
   H(+) + diphosphate(3-) + 3-decaprenyl-4-hydroxybenzoate ⇌ 4-hydroxybenzoate + all-trans-decaprenyl diphosphate  (intracellular)
   Genes: MetaCyc_GJU4_230_MONOMER

182. MNXR21421_i, EC 2.5.1.39
   4-hydroxybenzoate + a polyisoprenyl diphosphate ⇌ diphosphate(3-) + a 4-hydroxy-3-polyprenylbenzoate  (intracellular)
   Genes: MetaCyc_GJU4_230_MONOMER

183. diphosphate phosphohydrolase, EC 3.6.1.1
   H(+) + 2 phosphate ⇌ diphosphate(3-) + H2O  (intracellular)
   Genes: MetaCyc_GJU4_821_MONOMER
   KEGG R00004

184. MNXR63935_i, EC 2.5.1.75
   Dimethylallyl diphosphate + polynucleotide ⇌ diphosphate(3-) + a tRNA containing N6-dimethylallyladenosine  (intracellular)
   Genes: MetaCyc_GJU4_815_MONOMER

185. MNXR62071_i, EC 2.7.7.19
   ATP + messenger RNA ⇌ diphosphate(3-) + messenger RNA  (intracellular)
   Genes: MetaCyc_GJU4_432_MONOMER or MetaCyc_GJU4_744_MONOMER

186. Deoxynucleoside triphosphate:DNA deoxynucleotidyltransferase, EC 2.7.7.31, 2.7.7.49, 2.7.7.7
   2'-deoxyribonucleoside triphosphate + DNA ⇌ diphosphate(3-) + DNA  (intracellular)
   Genes: MetaCyc_GJU4_79_MONOMER or MetaCyc_GJU4_275_MONOMER or MetaCyc_GJU4_523_MONOMER or MetaCyc_GJU4_567_MONOMER or MetaCyc_GJU4_576_MONOMER
   KEGG R00379

187. MNXR61655_i, EC 3.1.26.4
   H2O + a RNA-DNA hybrid ⇌ DNA + a nucleoside monophosphate  (intracellular)
   Genes: MetaCyc_GJU4_30_MONOMER

188. MNXR37944_i, EC 3.1.13.1
   a tRNA precursor with a 5' extension and a long 3' trailer ⇌ a tRNA precursor with a 5' extension + a nucleoside monophosphate  (intracellular)
   Genes: MetaCyc_GJU4_419_MONOMER

189. MNXR37999_i, EC 2.7.7.56
   ribonucleoside diphosphate + a tRNA precursor with a 5' extension ⇌ a tRNA precursor with a 5' extension and a short 3' extension + phosphate  (intracellular)
   Genes: MetaCyc_GJU4_897_MONOMER

190. MNXR37998_i, EC 3.1.13.1
   a tRNA precursor with a 5' extension and a long 3' trailer ⇌ a tRNA precursor with a 5' extension and a short 3' extension + a nucleoside monophosphate  (intracellular)
   Genes: MetaCyc_GJU4_366_MONOMER or MetaCyc_GJU4_419_MONOMER

191. MNXR38001_i, EC 3.1.13.5
   a tRNA precursor with a 5' extension and a short 3' extension ⇌ a tRNA precursor with a 5' extension + a nucleoside monophosphate  (intracellular)

192. MNXR24308_i, EC 3.1.26.5
   a tRNA precursor with a 5' extension ⇌ a single-stranded RNA + an uncharged tRNA  (intracellular)
   Genes: MetaCyc_GJU4_366_MONOMER

193. MNXR19663_i, EC 3.1.26.3
   RNase III mRNA processing substrate ⇌ RNase III processing product mRNA + 2 a single-stranded RNA  (intracellular)
   Genes: MetaCyc_GJU4_311_MONOMER or MetaCyc_GJU4_366_MONOMER

194. MNXR24321_i, EC 3.1.26.12
   RNase E mRNA processing substrate ⇌ RNase E processing product mRNA + a single-stranded RNA  (intracellular)
   Genes: MetaCyc_GJU4_366_MONOMER or MetaCyc_GJU4_859_MONOMER

195. MNXR19661_i, EC 3.1.26.12
   RNase E degradation substrate mRNA ⇌ a single-stranded RNA  (intracellular)
   Genes: MetaCyc_GJU4_366_MONOMER or MetaCyc_GJU4_859_MONOMER

196. MNXR24322_i, EC 3.1.26.12
   5S rRNA + 2 a single-stranded RNA ⇌ 9S rRNA  (intracellular)
   Genes: MetaCyc_GJU4_366_MONOMER or MetaCyc_GJU4_859_MONOMER

197. MNXR24323_i, EC 3.1.26.12
   RNase G degradation substrate mRNA ⇌ 2 a single-stranded RNA  (intracellular)
   Genes: MetaCyc_GJU4_366_MONOMER or MetaCyc_GJU4_859_MONOMER

198. MNXR19665_i, EC 3.1.26.5
   a tRNA precursor with a 5' extension and a short 3' extension ⇌ a single-stranded RNA + a tRNA precursor with a short 3' extension  (intracellular)
   Genes: MetaCyc_GJU4_366_MONOMER or MetaCyc_GJU4_833_MONOMER or MetaCyc_GJU4_834_MONOMER

199. MNXR38002_i, EC 3.1.13.5
   a tRNA precursor with a short 3' extension ⇌ an uncharged tRNA + a nucleoside monophosphate  (intracellular)

200. MNXR38000_i, EC 2.7.7.56
   ribonucleoside diphosphate + an uncharged tRNA ⇌ a tRNA precursor with a short 3' extension + phosphate  (intracellular)
   Genes: MetaCyc_GJU4_897_MONOMER

201. MNXR38004_i, EC 3.1.13.1
   a nucleoside monophosphate ⇌ mutated tRNA  (intracellular)
   Genes: MetaCyc_GJU4_419_MONOMER

202. MNXR36848_i, EC 3.1.13.1
   a nucleoside monophosphate ⇌ RNase II degradation substrate mRNA  (intracellular)
   Genes: MetaCyc_GJU4_366_MONOMER or MetaCyc_GJU4_419_MONOMER

203. MNXR61637_i, EC 3.1.11.6
   H2O + single-stranded DNA ⇌ a single-stranded oligodeoxyribonucleotide + a nucleoside monophosphate  (intracellular)
   Genes: MetaCyc_GJU4_347_MONOMER or MetaCyc_GJU4_348_MONOMER

204. 5'-ribonucleotide phosphohydrolase, EC 3.1.3.31, 3.1.3.5
   H2O + a nucleoside monophosphate ⇌ ribonucleoside + phosphate  (intracellular)
   Genes: MetaCyc_GJU4_229_MONOMER
   KEGG R07297

205. MNXR24313_i, EC 3.1.26.12
   a polycistronic tRNA precursor ⇌ a tRNA precursor with a 5' extension and a short 3' extension + a polycistronic tRNA precursor  (intracellular)
   Genes: MetaCyc_GJU4_366_MONOMER or MetaCyc_GJU4_859_MONOMER

206. MNXR24306_i, EC 3.1.26.12
   a polycistronic tRNA precursor ⇌ a polycistronic tRNA precursor + a tRNA precursor with a 5' extension and a long 3' trailer  (intracellular)
   Genes: MetaCyc_GJU4_366_MONOMER or MetaCyc_GJU4_859_MONOMER

207. MNXR14612_i, EC 2.7.7.48, 2.7.7.6
   diphosphate(3-) + RNA ⇌ RNA + ribonucleoside triphosphate  (intracellular)
   Genes: MetaCyc_GJU4_329_MONOMER or MetaCyc_GJU4_538_MONOMER

208. MNXR61660_i, EC 3.1.27.1, 3.1.27.5
   RNA + H2O ⇌ a 3' phosphooligonucleotide + nucleoside 3'-phosphate  (intracellular)
   Genes: MetaCyc_GJU4_366_MONOMER

209. MNXR17217_i, EC 2.7.7.56, 2.7.7.8
   RNA + ribonucleoside diphosphate ⇌ RNA + phosphate  (intracellular)
   Genes: MetaCyc_GJU4_897_MONOMER

210. ATP:nucleoside-diphosphate phosphotransferase, EC 2.7.4.6
   H(+) + ATP + ribonucleoside diphosphate ⇌ ribonucleoside triphosphate + ADP  (intracellular)
   Genes: MetaCyc_GJU4_531_MONOMER
   KEGG R00331

211. MNXR24114_i, EC 2.7.7.63
   H(+) + an apo glycine-cleavage complex H protein + lipoate + ATP ⇌ diphosphate(3-) + AMP + a [glycine-cleavage complex H protein] N6-lipoyl-L-lysine  (intracellular)
   Genes: MetaCyc_GJU4_299_MONOMER or MetaCyc_GJU4_530_MONOMER

212. MNXR62758_i, EC 2.7.7.63
   AMP + a [glycine-cleavage complex H protein] N6-lipoyl-L-lysine ⇌ an apo glycine-cleavage complex H protein + lipoyl-AMP(1-)  (intracellular)
   Genes: MetaCyc_GJU4_299_MONOMER or MetaCyc_GJU4_530_MONOMER

213. MNXR63595_i, EC 2.7.7.63
   AMP + a [lipoyl-carrier protein] N6-lipoyl-L-lysine ⇌ lipoyl-AMP(1-) + lipoylprotein  (intracellular)
   Genes: MetaCyc_GJU4_299_MONOMER or MetaCyc_GJU4_530_MONOMER

214. MNXR62751_i, EC 3.5.1.-
   H2O + a [lipoyl-carrier protein] N6-lipoyl-L-lysine ⇌ lipoate + lipoylprotein  (intracellular)

215. MNXR62752_i, EC 2.3.1.200
   a [lipoyl-carrier protein] N6-lipoyl-L-lysine + glycine cleavage system lipoyl carrier ⇌ a [glycine-cleavage complex H protein] N6-lipoyl-L-lysine + lipoylprotein  (intracellular)

216. MNXR24017_i, EC 2.7.7.73
   diphosphate(3-) + a carboxy-adenylated-[ThiS sulfur-carrier protein] ⇌ a ThiS sulfur-carrier protein + ATP  (intracellular)

217. MNXR24802_i, EC 2.8.1.10
   2-iminoacetate + 1-deoxy-D-xylulose 5-phosphate(2-) + a thiocarboxy-adenylated-[ThiS-Protein] ⇌ a ThiS sulfur-carrier protein + 2 H2O + (R,Z)- 2-(2-carboxy-4-methylthiazol-5(2H)-ylidene)ethyl phosphate  (intracellular)

218. MNXR20176_i, EC 6.3.4.15
   a biotinylated [BCCP monomer] + diphosphate(3-) + AMP ⇌ a [biotin-carboxyl-carrier protein monomer] + ATP + biotin  (intracellular)

219. MNXR37883_i, EC 2.3.1.41
   CO(2) + a 3-oxo-dodecanoyl-[acp] + holo-[acyl-carrier protein] ⇌ a decanoyl-[acp] + a malonyl-[acp]  (intracellular)

220. MNXR23872_i, EC 1.3.1.39
   H(+) + NADPH + a trans-Δ2-decenoyl-[acp] ⇌ NADP(+) + a decanoyl-[acp]  (intracellular)

221. MNXR23951_i, EC 1.3.1.9
   H(+) + NADH(2-) + a trans-Δ2-decenoyl-[acp] ⇌ a decanoyl-[acp] + NAD(+)  (intracellular)

222. MNXR23953_i, EC 1.3.1.9
   H(+) + NADH(2-) + a trans tetradec-2-enoyl-[acp] ⇌ a myristoyl-[acp] + NAD(+)  (intracellular)

223. MNXR23952_i, EC 1.3.1.9
   H(+) + NADH(2-) + a trans dodec-2-enoyl-[acp] ⇌ a dodecanoyl-[acp] + NAD(+)  (intracellular)

224. MNXR23950_i, EC 1.3.1.9
   H(+) + NADH(2-) + a trans oct-2-enoyl-[acp] ⇌ an octanoyl-[acp] + NAD(+)  (intracellular)

225. MNXR23869_i, EC 1.3.1.39
   H(+) + NADPH + a trans oct-2-enoyl-[acp] ⇌ NADP(+) + an octanoyl-[acp]  (intracellular)

226. MNXR37882_i, EC 2.3.1.41
   CO(2) + a 3-oxo-decanoyl-[acp] + holo-[acyl-carrier protein] ⇌ an octanoyl-[acp] + a malonyl-[acp]  (intracellular)

227. MNXR37881_i, EC 2.3.1.41
   CO(2) + a 3-oxo-octanoyl-[acp] + holo-[acyl-carrier protein] ⇌ a malonyl-[acp] + a hexanoyl-[acp]  (intracellular)

228. MNXR23949_i, EC 1.3.1.9
   H(+) + NADH(2-) + a trans hex-2-enoyl-[acp] ⇌ a hexanoyl-[acp] + NAD(+)  (intracellular)

229. MNXR22917_i, EC 1.8.1.4
   H(+) + NADH(2-) + a [2-oxoglutarate dehydrogenase E2 protein] N6-lipoyl-L-lysine ⇌ a [2-oxoglutarate dehydrogenase E2 protein] N6-dihydrolipoyl-L-lysine + NAD(+)  (intracellular)
   Genes: MetaCyc_GJU4_57_MONOMER or MetaCyc_GJU4_588_MONOMER

230. MNXR22918_i, EC 1.8.1.4
   H(+) + NADH(2-) + an [apo BCAA dehydrogenase E2 protein] N6-lipoyl-L-lysine ⇌ an [apo BCAA dehydrogenase E2 protein] N6-dihydrolipoyl-L-lysine + NAD(+)  (intracellular)
   Genes: MetaCyc_GJU4_360_MONOMER or MetaCyc_GJU4_588_MONOMER

231. MNXR61473_i, EC 1.8.1.4
   H(+) + NADH(2-) + a [lipoyl-carrier protein] N6-lipoyl-L-lysine ⇌ a [lipoyl-carrier protein] N6-dihydrolipoyl-L-lysine + NAD(+)  (intracellular)
   Genes: MetaCyc_GJU4_588_MONOMER

232. 3-methyl-2-oxobutanoate:NAD+ oxidoreductase (CoA-mehtylpropanoylating), EC 1.2.1.25
   CoA + 3-methyl-2-oxobutanoate + NAD(+) ⇌ NADH(2-) + CO(2) + isobutyryl-CoA  (intracellular)
   Genes: MetaCyc_GJU4_360_MONOMER
   KEGG R01210

233. MNXR22349_i
   NADH(2-) + H2O ⇌ (6R)-6beta-hydroxy-1,4,5,6-tetrahydronicotinamide adenine dinucleotide  (intracellular)

234. MNXR22348_i
   NADH(2-) + H2O ⇌ (6S)-6beta-hydroxy-1,4,5,6-tetrahydronicotinamide adenine dinucleotide  (intracellular)

235. MNXR19616_i, EC 1.1.1.100
   H(+) + NADPH + a 3-oxoacyl-[acp] ⇌ NADP(+) + a (3R)-3-hydroxyacyl-[acyl-carrier protein]  (intracellular)
   Genes: MetaCyc_GJU4_251_MONOMER or MetaCyc_GJU4_863_MONOMER

236. MNXR19611_i, EC 4.2.1.59
   H2O + a trans-2-enoyl-[acyl-carrier protein] ⇌ a (3R)-3-hydroxyacyl-[acyl-carrier protein]  (intracellular)
   Genes: MetaCyc_GJU4_863_MONOMER

237. RXN3O-5293
   a stearoyl-[acp] + NADP(+) ⇌ a trans-octadec-2-enoyl-[acp] + NADPH + H(+)  (intracellular)

238. superoxide:superoxide oxidoreductase, EC 1.15.1.1
   2 H(+) + 2 superoxide ⇌ hydrogen peroxide + dioxygen  (intracellular)
   Genes: MetaCyc_GJU4_308_MONOMER
   KEGG R00275

239. RXN-13836
   a 7-hydroxy-long-chain acyl-[acp]: + a reduced flavodoxin + dioxygen ⇌ a 7,8-dihydroxy-long-chain acyl-[acp]: + an oxidized flavodoxin + H2O  (intracellular)

240. MNXR24365_i
   H2O + dATP + an oxidized flavodoxin ⇌ ATP + a reduced flavodoxin  (intracellular)

241. MNXR63906_i, EC 1.10.3.-
   4 H(+) + 2 H2O + 2 L-glutamine residue ⇌ 4 H(+) + 2 an ubiquinol + dioxygen  (intracellular)
   Genes: MetaCyc_GJU4_14_MONOMER or MetaCyc_GJU4_15_MONOMER

242. MNXR62587_i, EC 1.10.3.10, 1.10.3.11
   5 H(+) + 2 H2O + 2 L-glutamine residue ⇌ 5 H(+) + 2 an ubiquinol + dioxygen  (intracellular)
   Genes: MetaCyc_GJU4_14_MONOMER or MetaCyc_GJU4_15_MONOMER

243. MNXR64189_i, EC 1.3.5.1
   succinate(2-) + L-glutamine residue ⇌ an ubiquinol + fumarate(2-)  (intracellular)
   Genes: MetaCyc_GJU4_622_MONOMER

244. MNXR52112_i, EC 1.3.5.4
   succinate(2-) + a menaquinone ⇌ a menaquinol + fumarate(2-)  (intracellular)
   Genes: MetaCyc_GJU4_622_MONOMER

245. MNXR63934_i, EC 1.3.5.3
   protoporphyrinogen(2-) + 3 a menaquinone ⇌ 3 a menaquinol + Protoporphyrin  (intracellular)

246. MNXR64188_i, EC 6.2.1.4
   H(+) + CoA + succinate(2-) + GTP ⇌ GDP(2-) + phosphate + succinyl-CoA  (intracellular)
   Genes: MetaCyc_GJU4_874_MONOMER or MetaCyc_GJU4_875_MONOMER

247. Itaconate:CoA ligase (GDP-forming), EC 6.2.1.4
   H(+) + CoA + itaconate(2-) + GTP ⇌ itaconyl-CoA(5-) + GDP(2-) + phosphate  (intracellular)
   Genes: MetaCyc_GJU4_874_MONOMER or MetaCyc_GJU4_875_MONOMER
   KEGG R02405

248. MNXR63988_i, EC 1.17.4.-
   H2O + dGDP + an oxidized NrdH glutaredoxin-like protein ⇌ GDP(2-) + a reduced NrdH glutaredoxin-like protein  (intracellular)

249. MNXR63987_i, EC 1.17.4.-
   H2O + dADP + an oxidized NrdH glutaredoxin-like protein ⇌ ADP + a reduced NrdH glutaredoxin-like protein  (intracellular)

250. MNXR24226_i
   H(+) + NH4(+) ⇌ NH4(+)  (intracellular)

251. MNXR62931_i, EC 1.4.3.19
   H(+) + 2-iminoacetate + H2O ⇌ NH4(+) + glyoxylate  (intracellular)

252. MNXR37222_i, EC 2.5.1.61
   4 H(+) + H2O + 4 porphobilinogen(1-) ⇌ 4 H(+) + 4 NH4(+) + hydroxymethylbilane  (intracellular)
   Genes: MetaCyc_GJU4_313_MONOMER

253. MNXR61613_i, EC 2.7.3.9
   pyruvate + 3'-phospho-L-histidine ⇌ a [protein]-L-histidine + phosphoenolpyruvate  (intracellular)
   Genes: MetaCyc_GJU4_355_MONOMER

254. MNXR37313_i
   beta-D-glucose 1-phosphate(2-) ⇌ alpha-D-glucose 1-phosphate(2-)  (intracellular)